One subsystem of 428 (emmaatlls/git_repository_emma), a genome-scale metabolic model of an organism or community that the file does not name: 17 reactions and 11 genes.
The model file names no subsystems; reactions are grouped by the subsystem or pathway that their identifiers have in BiGG, VMH, KEGG or MetaCyc, so a group may be only a fragment of its pathway.

- Ampicillin [cytosol] + H+ [periplasm] -> Ampicillin [extracellular space] + H+ [cytosol]. Ampicilin  transport out via proton antiport TtgABC system  cytoplasmexternal, encoded by (IHNGAE_00855 and IHNGAE_00856) or (IHNGAE_01489 and IHNGAE_01490 and IHNGAE_01491).
- Ampicillin [periplasm] + H+ [periplasm] -> Ampicillin [extracellular space] + H+ [cytosol]. Ampicilin  transport out via proton antiport TtgABC system  periplasmexternal, encoded by (IHNGAE_00855 and IHNGAE_00856) or (IHNGAE_01489 and IHNGAE_01490 and IHNGAE_01491).
- Chloramphenicol [cytosol] + H+ [periplasm] -> Chloramphenicol [extracellular space] + H+ [cytosol]. Chloramphenicol extrusion, encoded by (IHNGAE_00855 and IHNGAE_00856) or (IHNGAE_01489 and IHNGAE_01490 and IHNGAE_01491).
- Formaldehyde [cytosol] + H+ [periplasm] -> Formaldehyde [extracellular space] + H+ [cytosol]. Formaldehyde extrusion pump, encoded by IHNGAE_03807 and IHNGAE_03808 and IHNGAE_03809.
- Formaldehyde [cytosol] + H+ [periplasm] -> Formaldehyde [periplasm] + H+ [cytosol]. Formaldehyde extrusion  pp, encoded by IHNGAE_02119.
- H+ [periplasm] + Indole 3 acetate [cytosol] -> H+ [cytosol] + Indole 3 acetate [periplasm]. Indole 3 acetic acid export  periplasm, encoded by IHNGAE_03898.
- H+ [periplasm] + Indole [cytosol] -> H+ [cytosol] + Indole [extracellular space]. Indole transport out via proton antiport  cytosolexternal, encoded by (IHNGAE_00855 and IHNGAE_00856) or (IHNGAE_01489 and IHNGAE_01490 and IHNGAE_01491).
- H+ [periplasm] + Indole [periplasm] -> H+ [cytosol] + Indole [extracellular space]. Indole transport out via proton antiport  periplasmexternal, encoded by (IHNGAE_00855 and IHNGAE_00856) or (IHNGAE_01489 and IHNGAE_01490 and IHNGAE_01491).
- H+ [periplasm] + M-Xylene [cytosol] -> H+ [cytosol] + M-Xylene [extracellular space]. M xylene  transport out via proton antiport  cytosolexternal, encoded by (IHNGAE_00855 and IHNGAE_00856) or (IHNGAE_01489 and IHNGAE_01490 and IHNGAE_01491).
- H+ [periplasm] + M-Xylene [periplasm] -> H+ [cytosol] + M-Xylene [extracellular space]. M xylene transport out via proton antiport  periplasmexternal, encoded by (IHNGAE_00855 and IHNGAE_00856) or (IHNGAE_01489 and IHNGAE_01490 and IHNGAE_01491).
- H+ [periplasm] + P-methyltoluene [cytosol] -> H+ [cytosol] + P-methyltoluene [extracellular space]. P xylene  transport out via proton antiport  cytosolexternal, encoded by (IHNGAE_00855 and IHNGAE_00856) or (IHNGAE_01489 and IHNGAE_01490 and IHNGAE_01491).
- H+ [periplasm] + P-methyltoluene [periplasm] -> H+ [cytosol] + P-methyltoluene [extracellular space]. P xylene transport out via proton antiport  periplasmexternal, encoded by (IHNGAE_00855 and IHNGAE_00856) or (IHNGAE_01489 and IHNGAE_01490 and IHNGAE_01491).
- H+ [periplasm] + Toluene [cytosol] -> H+ [cytosol] + Toluene [extracellular space]. Toluene  transport out via proton antiport  cytosolexternal, encoded by (IHNGAE_00855 and IHNGAE_00856) or (IHNGAE_01489 and IHNGAE_01490 and IHNGAE_01491).
- H+ [periplasm] + Toluene [cytosol] -> H+ [cytosol] + Toluene [periplasm]. Toluene  transport out via proton antiport  cytosolperiplasm, encoded by IHNGAE_03265.
- H+ [periplasm] + Toluene [periplasm] -> H+ [cytosol] + Toluene [extracellular space]. Toluene transport out via proton antiport  periplasmexternal, encoded by (IHNGAE_00855 and IHNGAE_00856) or (IHNGAE_01489 and IHNGAE_01490 and IHNGAE_01491).
- H+ [periplasm] + Tetracycline [cytosol] -> H+ [cytosol] + Tetracycline [extracellular space]. Tetracycline transport via TtgABC  system, encoded by (IHNGAE_00855 and IHNGAE_00856) or (IHNGAE_01489 and IHNGAE_01490 and IHNGAE_01491).
- H+ [periplasm] + Tetracycline [cytosol] -> H+ [cytosol] + Tetracycline [periplasm]. Tetracycline Efflux  MSF, encoded by IHNGAE_03265.

Subsystem: Transport, solvent extrusion